KBase model GCF_000400935.1: Pyrimidine metabolism
Organism: Spiroplasma chrysopicola DF-1
41 reactions and 23 genes.
The model file names no subsystems; reactions are grouped by the subsystem or pathway that their identifiers have in BiGG, VMH, KEGG or MetaCyc, so a group may be only a fragment of its pathway.

reaction | equation | compartment | EC | gene rule | PMID
ATP:CMP phosphotransferase | ATP + CMP + H+ ⇌ ADP + CDP | cytosol | 2.7.4.14, 2.7.4.25 | SCHRY_RS01475 | -
ATP:dCMP phosphotransferase | ATP + H+ + dCMP ⇌ ADP + dCDP | cytosol | 2.7.4.14, 2.7.4.25 | SCHRY_RS01475 | -
dCTP:cytidine 5'-phosphotransferase | dCTP + Cytidine ⇌ CMP + H+ + dCDP | cytosol | 2.7.1.48 | SCHRY_RS02150 | -
dCTP:uridine 5'-phosphotransferase | Uridine + dCTP ⇌ H+ + UMP + dCDP | cytosol | 2.7.1.48 | SCHRY_RS02150 | -
dATP:uridine 5'-phosphotransferase | dATP + Uridine ⇌ H+ + UMP + dADP | cytosol | 2.7.1.48 | SCHRY_RS02150 | -
dTTP:uridine 5'-phosphotransferase | Uridine + TTP ⇌ H+ + UMP + dTDP | cytosol | 2.7.1.48 | SCHRY_RS02150 | -
UTP:uridine 5'-phosphotransferase | UTP + Uridine ⇌ UDP + H+ + UMP | cytosol | 2.7.1.48 | SCHRY_RS02150 | -
dGTP:uridine 5'-phosphotransferase | dGTP + Uridine ⇌ H+ + UMP + dGDP | cytosol | 2.7.1.48 | SCHRY_RS02150 | -
GTP:uridine 5'-phosphotransferase | GTP + Uridine ⇌ GDP + H+ + UMP | cytosol | 2.7.1.48 | SCHRY_RS02150 | -
ATP:uridine 5'-phosphotransferase | ATP + Uridine ⇌ ADP + H+ + UMP | cytosol | 2.7.1.48 | SCHRY_RS02150 | -
dUTP:uridine 5'-phosphotransferase | Uridine + dUTP ⇌ H+ + UMP + dUDP | cytosol | 2.7.1.48 | SCHRY_RS02150 | -
ITP:uridine 5'-phosphotransferase | ITP + Uridine ⇌ H+ + IDP + UMP | cytosol | 2.7.1.48 | SCHRY_RS02150 | -
ITP:cytidine 5'-phosphotransferase | ITP + Cytidine ⇌ CMP + H+ + IDP | cytosol | 2.7.1.48 | SCHRY_RS01475 | -
dUTP:cytidine 5'-phosphotransferase | dUTP + Cytidine ⇌ CMP + H+ + dUDP | cytosol | 2.7.1.48 | SCHRY_RS02150 | -
dGTP:cytidine 5'-phosphotransferase | dGTP + Cytidine ⇌ CMP + H+ + dGDP | cytosol | 2.7.1.48 | SCHRY_RS02150 | -
dTTP:cytidine 5'-phosphotransferase | TTP + Cytidine ⇌ CMP + H+ + dTDP | cytosol | 2.7.1.48 | SCHRY_RS02150 | -
ATP:dTMP phosphotransferase | ATP + H+ + dTMP ⇌ ADP + dTDP | cytosol | 2.7.4.12, 2.7.4.13, 2.7.4.9 | SCHRY_RS00050 | -
dATP:cytidine 5'-phosphotransferase | dATP + Cytidine ⇌ CMP + H+ + dADP | cytosol | 2.7.1.48 | SCHRY_RS02150 | -
dCMP aminohydrolase | H2O + H+ + dCMP → NH3 + dUMP | cytosol | 3.5.4.12 | SCHRY_RS03265 | -
ATP:deoxyuridine 5'-phosphotransferase | ATP + Deoxyuridine ⇌ ADP + H+ + dUMP | cytosol | 2.7.1.21 | SCHRY_RS00170 | -
5,10-Methylenetetrahydrofolate:dUMP C-methyltransferase | 5-10-Methylenetetrahydrofolate + dUMP → dTMP + Dihydrofolate | cytosol | 2.1.1.45 | SCHRY_RS01835 | -
ATP:thymidine 5'-phosphotransferase | ATP + Thymidine ⇌ ADP + H+ + dTMP | cytosol | 2.7.1.21 | SCHRY_RS00170 | -
dCTP aminohydrolase (dUMP-forming) | PPi + NH3 + H+ + dUMP → 2 H2O + dCTP | cytosol | 3.5.4.30 | - | -
(S)-Dihydroorotate amidohydrolase | H2O + S-Dihydroorotate ⇌ H+ + N-Carbamoyl-L-aspartate | cytosol | 3.5.2.3 | SCHRY_RS01250 | -
GTP:cytidine 5'-phosphotransferase | GTP + Cytidine ⇌ GDP + CMP + H+ | cytosol | 2.7.1.-, 2.7.1.48 | SCHRY_RS02150 | -
UTP:L-glutamine amido-ligase (ADP-forming) | H2O + ATP + L-Glutamine + UTP → ADP + Phosphate + L-Glutamate + CTP + 2 H+ | cytosol | 6.3.4.2 | SCHRY_RS00825 | -
UTP:ammonia ligase(ADP-forming) | ATP + NH3 + UTP ⇌ ADP + Phosphate + CTP + 2 H+ | cytosol | 6.3.4.2 | SCHRY_RS00825 | -
Carbamoyl-phosphate:L-aspartate carbamoyltransferase | L-Aspartate + Carbamoylphosphate → Phosphate + H+ + N-Carbamoyl-L-aspartate | cytosol | 2.1.3.2 | SCHRY_RS01245 | -
ATP:cytidine 5'-phosphotransferase | ATP + Cytidine ⇌ ADP + CMP + H+ | cytosol | 2.7.1.-, 2.7.1.213, 2.7.1.48 | SCHRY_RS02150 | -
UTP:cytidine 5'-phosphotransferase | UTP + Cytidine ⇌ UDP + CMP + H+ | cytosol | 2.7.1.48 | SCHRY_RS02150 | -
Deoxycytidine aminohydrolase | H2O + H+ + Deoxycytidine → NH3 + Deoxyuridine | cytosol | 3.5.4.14, 3.5.4.5 | SCHRY_RS03055 | -
deoxyuridine:orthophosphate 2-deoxy-D-ribosyltransferase | Phosphate + Deoxyuridine ⇌ Uracil + deoxyribose-1-phosphate | cytosol | 2.4.2.1, 2.4.2.23, 2.4.2.3 | (SCHRY_RS03490 and SCHRY_RS01170) or SCHRY_RS01850 | -
uracil hydro-lyase (adding D-ribose 5-phosphate;pseudouridine-5'-phosphate-forming) | Uracil + ribose-5-phosphate → H2O + Pseudouridine 5'-phosphate | cytosol | 3.2.-.-, 4.2.1.70 | (SCHRY_RS00935 and SCHRY_RS03000) or (SCHRY_RS01865 and SCHRY_RS03560 and SCHRY_RS03275) | -
UMP:diphosphate phospho-alpha-D-ribosyltransferase | Uracil + PRPP → PPi + H+ + UMP | cytosol | 2.4.2.9 | SCHRY_RS00420 | -
Uridine:phosphate alpha-D-ribosyltransferase | Phosphate + Uridine ⇌ Uracil + Ribose 1-phosphate | cytosol | 2.4.2.2, 2.4.2.3 | SCHRY_RS01850 | -
Cytidine:orthophosphate alpha-D-ribosyltransferase | Phosphate + Cytidine ⇌ Cytosine + Ribose 1-phosphate | cytosol | 2.4.2.2 | SCHRY_RS01850 | -
Cytidine aminohydrolase | H2O + H+ + Cytidine → NH3 + Uridine | cytosol | 3.5.4.5 | SCHRY_RS03055 | -
NADPH:oxidized-thioredoxin oxidoreductase | NADPH + H+ + trdox ⇌ NADP + trdrd | cytosol | 1.6.4.5, 1.8.1.9 | SCHRY_RS00630 and SCHRY_RS03550 | -
(S)-dihydroorotate:fumarate oxidoreductase | O2 + S-Dihydroorotate → H2O2 + Orotate | cytosol | 1.3.3.1, 1.3.98.1 | - | -
Orotidine-5'-phosphate:diphosphate phospho-alpha-D-ribosyl-transferase | PRPP + Orotate → PPi + H+ + Orotidylic acid | cytosol | 2.4.2.10 | SCHRY_RS01270 | -
orotidine-5'-phosphate carboxy-lyase (UMP-forming) | H+ + Orotidylic acid → CO2 + UMP | cytosol | 4.1.1.23 | SCHRY_RS01265 | -

Genes: SCHRY_RS01475, SCHRY_RS02150, SCHRY_RS01265, SCHRY_RS03265, SCHRY_RS01270, SCHRY_RS01250, SCHRY_RS00170, SCHRY_RS00935, SCHRY_RS03000, SCHRY_RS01865, SCHRY_RS03560, SCHRY_RS03275, SCHRY_RS00420, SCHRY_RS00825, SCHRY_RS01245, SCHRY_RS01850, SCHRY_RS03055, SCHRY_RS03490, SCHRY_RS01170, SCHRY_RS00050, SCHRY_RS00630, SCHRY_RS03550, SCHRY_RS01835